AGORA2 Sarcina nov ERR1022285: Valine, leucine, and isoleucine metabolism
Organism: Sarcina nov ERR1022285
22 reactions and 12 genes.

reaction | equation | compartment | EC | gene rule | PMID
(R)-2,3-Dihydroxy-3-methylpentanoate:NADP+ oxidoreductase | (R)-2,3-Dihydroxy-3-methylpentanoate + NADP+ <-> (R)-3-Hydroxy-3-methyl-2-oxopentanoate + H+ + NADPH | cytosol | 1.1.1.86 | ERR1022285.contigs.RAST.CDS.154 | -
(S)-2-Aceto-2-hydroxybutanoate isomerase | (S)-2-Aceto-2-hydroxybutanoate <-> (R)-3-Hydroxy-3-methyl-2-oxopentanoate | cytosol | 1.1.1.86, 5.4.99.3 | ERR1022285.contigs.RAST.CDS.154 | -
acyl-CoA dehydrogenase (Isobutiryl-CoA) | 2 isobutyryl-CoA(4-) + O2 -> 2 2-Methylprop-2-enoyl-CoA + 2 H2O | cytosol | 1.3.8.1 | ERR1022285.contigs.RAST.CDS.1342 | -
dihydroxy-acid dehydratase (2,3-dihydroxy-3-methylbutanoate) | (R)-2,3-Dihydroxy-3-methylbutanoate -> 3-methyl-2-oxobutanoate + H2O | cytosol | 4.2.1.9 | ERR1022285.contigs.RAST.CDS.152 | -
3-methyl-2-oxobutanoate synthase | 3-Carboxy-3-hydroxy-4-methylpentanoate + CoA + H+ <-> 3-methyl-2-oxobutanoate + Acetyl-CoA + H2O | cytosol | 2.3.3.13, 4.1.3.12 | ERR1022285.contigs.RAST.CDS.2330 | -
Valine Transaminase | 2-Oxoglutarate + L-valine <-> 3-methyl-2-oxobutanoate + L-glutamate | cytosol | 2.6.1.42, 2.6.1.6 | ERR1022285.contigs.RAST.CDS.530 or ERR1022285.contigs.RAST.CDS.1618 | -
Isoleucine Transaminase | 2-Oxoglutarate + L-isoleucine <-> 3-methyl-2-oxopentanoate + L-glutamate | cytosol | 2.6.1.42 | ERR1022285.contigs.RAST.CDS.530 or ERR1022285.contigs.RAST.CDS.1618 | -
2-oxoisovalerate dehydrogenase (acylating; 3-methyl-2-oxopentanoate) | 3-methyl-2-oxopentanoate + CoA + NAD+ -> 2-methylbutanoyl-CoA(4-) + CO2 + NADH | cytosol | 1.2.1.25 | - | -
(S)-2-methylbutanoyl-CoA:oxygen 2,3-oxidoreductase | 2 2-methylbutanoyl-CoA(4-) + O2 -> 2 2-methylcrotonoyl-CoA(4-) + 2 H2O | cytosol | 1.3.8.1 | ERR1022285.contigs.RAST.CDS.1342 | -
Leucine Transaminase | 2-Oxoglutarate + L-leucine <-> 4-methyl-2-oxopentanoate + L-glutamate | cytosol | 2.6.1.42, 2.6.1.6, 2.6.1.67 | ERR1022285.contigs.RAST.CDS.530 or ERR1022285.contigs.RAST.CDS.1618 | -
2-oxoisovalerate dehydrogenase (acylating; 4-methyl-2-oxopentaoate) | 4-methyl-2-oxopentanoate + CoA + NAD+ <-> CO2 + Isovaleryl-CoA + NADH | cytosol | 1.2.1.25 | - | -
Dihydroxy-acid dehydratase (2,3-dihydroxy-3-methylpentanoate) | (R)-2,3-Dihydroxy-3-methylpentanoate -> 3-methyl-2-oxopentanoate + H2O | cytosol | 4.2.1.9 | ERR1022285.contigs.RAST.CDS.152 | -
3-isopropylmalate dehydrogenase (EC 1.1.1.85) | 3-Carboxy-2-hydroxy-4-methylpentanoate + NAD+ <-> 3-Carboxy-4-methyl-2-oxopentanoate + H+ + NADH | cytosol | 1.1.1.85 | ERR1022285.contigs.RAST.CDS.151 | -
3-isopropylmalate dehydratase | 3-Carboxy-2-hydroxy-4-methylpentanoate <-> 2-Isopropylmaleate + H2O | cytosol | 4.2.1.33 | ERR1022285.contigs.RAST.CDS.150 or ERR1022285.contigs.RAST.CDS.149 or (ERR1022285.contigs.RAST.CDS.149 and ERR1022285.contigs.RAST.CDS.150) | -
2-isopropylmalate hydratase | 2-Isopropylmaleate + H2O <-> 3-Carboxy-3-hydroxy-4-methylpentanoate | cytosol | 4.2.1.33 | ERR1022285.contigs.RAST.CDS.150 or ERR1022285.contigs.RAST.CDS.149 or (ERR1022285.contigs.RAST.CDS.149 and ERR1022285.contigs.RAST.CDS.150) | -
ketol-acid reductoisomerase (2,3-dihydroxy-3-methylbutanoate) | (R)-2,3-Dihydroxy-3-methylbutanoate + NADP+ <-> (S)-2-Acetolactate + H+ + NADPH | cytosol | 1.1.1.86 | ERR1022285.contigs.RAST.CDS.154 | -
2-Acetolactate pyruvate-lyase (carboxylating) | (S)-2-Acetolactate + Thiamine diphosphate <-> Hydroxy ethyl Thiamin diphosphate + Pyruvate | cytosol | 2.2.1.6 | ERR1022285.contigs.RAST.CDS.147 and ERR1022285.contigs.RAST.CDS.153 | -
(S)-2-Aceto-2-hydroxybutanoate pyruvate-lyase (carboxylating) | 2-Oxobutanoate + Hydroxy ethyl Thiamin diphosphate <-> (S)-2-Aceto-2-hydroxybutanoate + Thiamine diphosphate | cytosol | 2.2.1.6 | ERR1022285.contigs.RAST.CDS.147 and ERR1022285.contigs.RAST.CDS.153 | -
pyruvatethiamin diphosphate acetaldehydetransferase | H+ + Pyruvate + Thiamine diphosphate -> CO2 + Hydroxy ethyl Thiamin diphosphate | cytosol | 2.2.1.6 | ERR1022285.contigs.RAST.CDS.153 and ERR1022285.contigs.RAST.CDS.147 | -
(S)-2-Acetolactate isomerase | (S)-2-Acetolactate <-> 2-Oxo-3-hydroxyisovalerate | cytosol | 5.4.99.3, 1.1.1.86 | ERR1022285.contigs.RAST.CDS.154 | -
ketol-acid reductoisomerase (2,3-dihydroxy-3-methylbutanoate) | (R)-2,3-Dihydroxy-3-methylbutanoate + NADP+ <-> 2-Oxo-3-hydroxyisovalerate + H+ + NADPH | cytosol | 1.1.1.86 | ERR1022285.contigs.RAST.CDS.154 | -
2-Methylacetyl-CoA thiolase | 2-methylacetoacetyl-CoA(4-) + CoA -> Acetyl-CoA + Propanoyl-CoA | cytosol | 2.3.1.16 | ERR1022285.contigs.RAST.CDS.1147 | -

Genes: ERR1022285.contigs.RAST.CDS.154, ERR1022285.contigs.RAST.CDS.2330, ERR1022285.contigs.RAST.CDS.147, ERR1022285.contigs.RAST.CDS.153, ERR1022285.contigs.RAST.CDS.1342, ERR1022285.contigs.RAST.CDS.152, ERR1022285.contigs.RAST.CDS.530, ERR1022285.contigs.RAST.CDS.1618, ERR1022285.contigs.RAST.CDS.151, ERR1022285.contigs.RAST.CDS.150, ERR1022285.contigs.RAST.CDS.149, ERR1022285.contigs.RAST.CDS.1147